SRR9206171.asm1 (Gibbons-Lab/2021_microbiome_course_data): Valine, leucine, and isoleucine metabolism
Organism: an organism or community that the file does not name
20 reactions and 15 genes.
The model file names no subsystems; reactions are grouped by the subsystem or pathway that their identifiers have in BiGG, VMH, KEGG or MetaCyc, so a group may be only a fragment of its pathway.

- (R)-2,3-Dihydroxy-3-methylbutanoate → 3-Methyl-2-oxobutanoate + H2O in the cytosol. Dihydroxy-acid dehydratase (2,3-dihydroxy-3-methylbutanoate) (EC 4.2.1.9), encoded by k141_22_32.
- 3-Methyl-2-oxobutanoate + Acetyl-CoA + H2O → 3-Carboxy-3-hydroxy-4-methylpentanoate + CoA + H+ in the cytosol. 2-isopropylmalate synthase (EC 2.3.3.13), encoded by k141_22_25 or k141_22_28.
- 2-Isopropylmaleate + H2O ⇌ 3-Carboxy-3-hydroxy-4-methylpentanoate in the cytosol. 2-isopropylmalate hydratase (EC 4.2.1.33), encoded by k141_22_26 or k141_22_27 or (k141_22_26 and k141_22_27).
- 2-Oxoglutarate + L-Valine ⇌ 3-Methyl-2-oxobutanoate + L-Glutamate in the cytosol. Valine transaminase (EC 2.6.1.42, 2.6.1.6), encoded by k141_28_52 or k141_34_102.
- 3-Methyl-2-oxobutanoate + L-Alanine ⇌ Pyruvate + L-Valine in the cytosol. Valine-pyruvate aminotransferase (EC 2.6.1.66), encoded by k141_0_66.
- 2-Oxobutanoate + H+ + Pyruvate → (S)-2-Aceto-2-hydroxybutanoate + CO2 in the cytosol. 2-aceto-2-hydroxybutanoate synthase (EC 2.2.1.6), encoded by k141_22_33.
- (S)-2-Aceto-2-hydroxybutanoate + H+ + NADPH ⇌ (R)-2,3-Dihydroxy-3-methylpentanoate + NADP+ in the cytosol. Ketol-acid reductoisomerase (2-Acetolactate) (EC 1.1.1.86), encoded by k141_22_35.
- (R)-2,3-Dihydroxy-3-methylpentanoate → (S)-3-Methyl-2-oxopentanoate + H2O in the cytosol. Dihydroxy-acid dehydratase (2,3-dihydroxy-3-methylpentanoate) (EC 4.2.1.9), encoded by k141_22_32.
- 2-Oxoglutarate + L-Isoleucine ⇌ (S)-3-Methyl-2-oxopentanoate + L-Glutamate in the cytosol. Isoleucine transaminase (EC 2.6.1.42), encoded by k141_28_52.
- 2-Oxoglutarate + L-Leucine ⇌ 4-Methyl-2-oxopentanoate + L-Glutamate in the cytosol. Leucine transaminase (EC 2.6.1.42, 2.6.1.6, 2.6.1.67), encoded by k141_28_52.
- H+ + 2 Pyruvate → (S)-2-Acetolactate + CO2 in the cytosol. Acetolactate synthase (EC 2.2.1.6), encoded by k141_22_33.
- (R)-2,3-Dihydroxy-3-methylbutanoate + NADP+ ⇌ (S)-2-Acetolactate + H+ + NADPH in the cytosol. Ketol-acid reductoisomerase (2,3-dihydroxy-3-methylbutanoate) (EC 1.1.1.383, 1.1.1.86), encoded by k141_22_35.
- 2 methylbutyraldehyde + NADH ⇌ H+ + Isobutanol + NAD+ in the cytosol. IBHH, encoded by k141_0_136 or k141_57_27.
- 3-Carboxy-2-hydroxy-4-methylpentanoate + NAD+ → 3-Carboxy-4-methyl-2-oxopentanoate + H+ + NADH in the cytosol. 3-isopropylmalate dehydrogenase (EC 1.1.1.85), encoded by k141_22_29.
- 3-Carboxy-4-methyl-2-oxopentanoate + H+ → 4-Methyl-2-oxopentanoate + CO2 in the cytosol. 2-Oxo-4-methyl-3-carboxypentanoate decarboxylation (EC 1.1.1.85), encoded by k141_22_29 or k141_28_52 (can also be spontaneous).
- 3-Carboxy-2-hydroxy-4-methylpentanoate ⇌ 2-Isopropylmaleate + H2O in the cytosol. 3-isopropylmalate dehydratase (EC 4.2.1.33), encoded by k141_22_26 or k141_22_27 or (k141_22_26 and k141_22_27).
- FAD + 2-methylbutanoyl-CoA → Trans-2-Methylbut-2-enoyl-CoA + FADH2 + 4 H+ in the cytosol. MB2CFO, encoded by k141_34_154.
- 2-Methyl-3-oxopropanoate + CoA + NAD+ → CO2 + NADH + Propanoyl-CoA in the cytosol. Methylmalonate semialdehyde dehydrogenase (EC 1.2.1.27), no gene assigned.
- L-Threonine → 2-Oxobutanoate + Ammonium in the cytosol. L-threonine deaminase (EC 4.3.1.19), encoded by k141_0_64 or k141_22_33.
- 2-Oxobutanoate + Hydroxy ethyl Thiamin diphosphate → (S)-2-Aceto-2-hydroxybutanoate + Thiamine diphosphate in the cytosol. Isoleucine biosynthesi step i, encoded by k141_22_33.

Genes: k141_22_33, k141_22_32, k141_0_136, k141_57_27, k141_28_52, k141_22_29, k141_22_26, k141_22_27, k141_22_25, k141_22_28, k141_22_35, k141_34_154, k141_0_64, k141_34_102, k141_0_66